AGORA2 Kingella denitrificans isolate GC77: Citric acid cycle
Organism: Kingella denitrificans isolate GC77
14 reactions and 10 genes.
Reactions are grouped by the subsystem they have in other AGORA2 strains.

- Citrate ⇌ cis-Aconitate + H2O in the cytoplasm. aconitase (half-reaction A, Citrate hydro-lyase) (EC 4.2.1.3), encoded by CJZ77_RS02720.
- cis-Aconitate + H2O ⇌ Isocitrate in the cytoplasm. aconitase (half-reaction B, Isocitrate hydro-lyase) (EC 4.2.1.3), encoded by CJZ77_RS02720.
- Citrate + CoA + H+ ⇌ Acetyl-CoA + H2O + Oxaloacetate in the cytoplasm. Oxaloacetate synthase, reversible (EC 2.3.3.1, 2.3.3.3, 4.1.3.7), encoded by CJZ77_RS08855.
- L-malate + NAD+ ⇌ H+ + NADH + Oxaloacetate in the cytoplasm. Malate Dehydrogenase (EC 1.1.1.299, 1.1.1.37), encoded by CJZ77_RS06850.
- FADH2 + Ubiquinone-8 ⇌ FAD + Ubiquinol-8 in the cytoplasm. succinate dehyrdogenase (EC 1.3.99.1), encoded by (CJZ77_RS08865 and CJZ77_RS08870) or CJZ77_RS08880 or CJZ77_RS08875.
- dihydrolipoamide + Succinyl-CoA → S-Succinyldihydrolipoamide + CoA in the cytoplasm. succinyl-CoA:enzyme N6-(dihydrolipoyl)lysine S-succinyltransferase, irreversible, encoded by CJZ77_RS03360.
- 3-Carboxy-1-hydroxypropyl-ThPP + lipoamide ⇌ S-Succinyldihydrolipoamide + Thiamine diphosphate in the cytoplasm. 3-Carboxy-1-hydroxypropyl-ThPP:lipoamide (EC 1.2.4.2), encoded by CJZ77_RS03365.
- 2-Oxoglutarate + H+ + Thiamine diphosphate → 3-Carboxy-1-hydroxypropyl-ThPP + CO2 in the cytoplasm. 2-oxoglutarate dehydrogenase (EC 1.2.4.2), encoded by CJZ77_RS03365.
- Fumarate + Menaquinol 8 → Menaquinone 8 + Succinate in the cytoplasm. fumarate reductase (EC 1.3.99.1), encoded by CJZ77_RS08870 or (CJZ77_RS08875 and unknown gene and CJZ77_RS08880 and unknown genes or (CJZ77_RS08865 and CJZ77_RS08870).
- FAD + Succinate ⇌ FADH2 + Fumarate in the cytoplasm. succinate dehydrogenase (EC 1.3.5.2), encoded by CJZ77_RS08880 or CJZ77_RS08875 or (CJZ77_RS08870 and CJZ77_RS08865 and unknown gene).
- 2-Demethylmenaquinol 8 + Fumarate → 2-Demethylmenaquinone 8 + Succinate in the cytoplasm. fumarate reductase (EC 1.3.99.1), encoded by CJZ77_RS08870 or unknown genes and CJZ77_RS08880 and unknown gene and CJZ77_RS08875 and unknown gene) or (CJZ77_RS08870 and CJZ77_RS08865).
- Ubiquinone-8 + Succinate → Fumarate + Ubiquinol-8 in the cytoplasm. succinate dehydrogenase (irreversible) (EC 1.3.5.2), encoded by CJZ77_RS08870 or (unknown gene and CJZ77_RS08875 and CJZ77_RS08880 and unknown genes or (CJZ77_RS08870 and CJZ77_RS08865).
- Fumarate + Ubiquinol-8 → Ubiquinone-8 + Succinate in the cytoplasm. fumarate reductase (EC 1.3.99.1), no gene assigned.
- Fumarate + H2O ⇌ L-malate in the cytoplasm. Fumarase (EC 4.2.1.2), encoded by CJZ77_RS05390.